De Novo Triacylglycerol Biosynthesis TG(18:3(6Z,9Z,12Z)/18:3(9Z,12Z,15Z)/22:4(7Z,10Z,13Z,16Z)) (SMP0024658, PW025533)

Organism: Homo sapiens
Category: Metabolite Pathway / Metabolic

Description:
A triglyceride (TG, triacylglycerol, TAG, or triacylglyceride) is an ester derived from glycerol and three fatty acids. Triglycerides are the main constituents of body fat in humans and other animals, as well as vegetable fat. They are also present in the blood to enable the bidirectional transference of adipose fat and blood glucose from the liver, and are a major component of human skin oils. (Wikipedia) De novo biosynthesis of triglycerides is also known as the phosphatidic acid pathway, and it is mainly associated with the liver and adipose tissue. All membrane-localized enzymes are coloured dark green in the image. First, dihydroxyacetone phosphate (or glycerone phosphate) from glycolysis is used by the cytosolic enzyme glycerol-3-phosphate dehydrogenase [NAD(+)] to synthesize sn-glycerol 3-phosphate. Second, the mitochondrial outer membrane enzyme glycerol-3-phosphate acyltransferase esterifies an acyl-group to the sn-1 position of sn-glycerol 3-phosphate to form 1-acyl-sn-glycerol 3-phosphate (lysophosphatidic acid or LPA). The next three steps are localized to the endoplasmic reticulum membrane. The enzyme 1-acyl-sn-glycerol-3-phosphate acyltransferase converts LPA into phosphatidic acid (1,2-diacyl-sn-glycerol 3-phosphate) by esterifying an acyl-group to the sn-2 position of the glycerol backbone. Next, magnesium-dependent phosphatidate phosphatase catalyzes the conversion of phosphatidic acid into diacylglycerol. Last, the enzyme diacylglycerol O-acyltransferase synthesizes triacylglycerol from diacylglycerol and a fatty acyl-CoA.

Proteins:
Glycerol-3-phosphate acyltransferase 1, mitochondrial (GPAM, Q9HCL2); Glycerol-3-phosphate dehydrogenase [NAD(+)], cytoplasmic (GPD1, P21695); 1-acyl-sn-glycerol-3-phosphate acyltransferase alpha (AGPAT1, Q99943); Diacylglycerol O-acyltransferase 1 (DGAT1, O75907); Phosphatidate phosphatase LPIN1 (LPIN1, Q14693)

Metabolites:
Adrenoyl-CoA; Coenzyme A; DG(18:3(6Z,9Z,12Z)/18:3(9Z,12Z,15Z)/0:0); Dihydroxyacetone phosphate; Glycerol 3-phosphate; Hydrogen Ion; LPA(18:3(6Z,9Z,12Z)/0:0); NAD; NADH; PA(18:3(6Z,9Z,12Z)/18:3(9Z,12Z,15Z)); Phosphate; TG(18:3(6Z,9Z,12Z)/18:3(9Z,12Z,15Z)/22:4(7Z,10Z,13Z,16Z)); Water; alpha-Linolenoyl-CoA; gamma-Linolenoyl-CoA

Reactions and transport:
1. NADH + Dihydroxyacetone phosphate + Hydrogen Ion => NAD + Glycerol 3-phosphate; enzyme: Glycerol-3-phosphate dehydrogenase [NAD(+)], cytoplasmic (GPD1)
2. gamma-Linolenoyl-CoA + Glycerol 3-phosphate => Coenzyme A + LPA(18:3(6Z,9Z,12Z)/0:0); enzyme: Glycerol-3-phosphate acyltransferase 1, mitochondrial (GPAM)
3. alpha-Linolenoyl-CoA + LPA(18:3(6Z,9Z,12Z)/0:0) => Coenzyme A + PA(18:3(6Z,9Z,12Z)/18:3(9Z,12Z,15Z)); enzyme: 1-acyl-sn-glycerol-3-phosphate acyltransferase alpha (AGPAT1)
4. Water + PA(18:3(6Z,9Z,12Z)/18:3(9Z,12Z,15Z)) => DG(18:3(6Z,9Z,12Z)/18:3(9Z,12Z,15Z)/0:0) + Phosphate; enzyme: Phosphatidate phosphatase LPIN1 (LPIN1)
5. DG(18:3(6Z,9Z,12Z)/18:3(9Z,12Z,15Z)/0:0) + Adrenoyl-CoA => Coenzyme A + TG(18:3(6Z,9Z,12Z)/18:3(9Z,12Z,15Z)/22:4(7Z,10Z,13Z,16Z)); enzyme: Diacylglycerol O-acyltransferase 1 (DGAT1)

Linked pathways:
Glycolysis via Dihydroxyacetone phosphate

References:
PMID 18238778, PMID 21873652, PMID 16214399, PMID 8944226, PMID 24549054, PMID 7772607, PMID 14702039, PMID 17974005